Lipopolysaccharide Biosynthesis / Recycling in an organism or community that the file does not name
Subsystem of NT5007 (franciscozorrilla/melanie_screen_GEMs), a genome-scale metabolic model of an organism or community that the file does not name. It holds 50 reactions and 6 genes.
The model file names no subsystems; reactions are grouped by the subsystem or pathway that their identifiers have in BiGG, VMH, KEGG or MetaCyc, so a group may be only a fragment of its pathway.

1. 3-deoxy -D-manno-octulosonic -acid 8-phosphate synthase (KDOPS), EC 2.5.1.55
   D-Arabinose 5-phosphate + H2O + Phosphoenolpyruvate => 3-Deoxy-D-manno-octulosonate 8-phosphate + Phosphate  (cytosol)

2. 3-deoxy-manno-octulosonate-8-phosphatase (KDOPP), EC 3.1.3.45
   H2O + 3-Deoxy-D-manno-octulosonate 8-phosphate => 3-Deoxy-D-manno-2-octulosonate + Phosphate  (cytosol)

3. Sedoheptulose 7-phosphate isomerase (S7PI), EC 5.3.1.28
   Sedoheptulose 7-phosphate => D-Glycero-D-manno-heptose 7-phosphate  (cytosol)
   Genes: NZ_WBOA01000003_1_108

4. D-glycero-D-manno-heptose 7-phosphate kinase (GMHEPK)
   ATP + D-Glycero-D-manno-heptose 7-phosphate => ADP + D-Glycero-D-manno-heptose 1,7-bisphosphate + H+  (cytosol)
   Genes: NZ_WBOA01000001_1_26

5. D-glycero-D-manno-heptose 1,7-bisphosphate phosphatase (GMHEPPA)
   D-Glycero-D-manno-heptose 1,7-bisphosphate + H2O => D-Glycero-D-manno-heptose 1-phosphate + Phosphate  (cytosol)

6. D-glycero-D-manno-hepose 1-phosphate adenyltransferase (GMHEPAT), EC 2.7.7.70
   ATP + D-Glycero-D-manno-heptose 1-phosphate + H+ => ADP-D-glycero-D-manno-heptose + Diphosphate  (cytosol)
   Genes: NZ_WBOA01000001_1_26

7. ADP-D-glycero-D-manno-heptose epimerase (AGMHE), EC 5.1.3.20
   ADP-D-glycero-D-manno-heptose => ADP-L-glycero-D-manno-heptose  (cytosol)

8. Heptosyltransferase I (LPS core synthesis) (glucosediaminyl) (HEPT1N)
   ADP-L-glycero-D-manno-heptose + KDO(2)-lipid (A) (glucosediaminyl) => ADP + H+ + Heptosyl-kdo2-lipidA (glucosediaminyl)  (cytosol)

9. Heptosyltransferase II (LPS core synthesis) (glucosediaminyl) (HEPT2N)
   ADP-L-glycero-D-manno-heptose + Heptosyl-kdo2-lipidA (glucosediaminyl) => ADP + H+ + Heptosyl-heptosyl-kdo2-lipidA (glucosediaminyl)  (cytosol)

10. Glucosyltransferase (LPS core synthesis) (glucosediamine) (glucosyl-(1->4Hep1)-heptosyl-(1->3)-heptosyl-(1->5)-kdo2-lipidA) (GLCTR4N)
   UDPglucose + Heptosyl-heptosyl-kdo2-lipidA (glucosediaminyl) => H+ + UDP + Glucosyl-heptosyl-heptosyl-kdo2-lipidA (glucosediamine)  (cytosol)

11. Heptosyltransferase (LPS core synthesis) (glucosediamine) (heptosyl-(1->3Hep2)-glucosyl-(1->4Hep1)-heptosyl-(1->3)-heptosyl-(1->5)-kdo2-lipidA) (HEPT5N)
   ADP-L-glycero-D-manno-heptose + Glucosyl-heptosyl-heptosyl-kdo2-lipidA (glucosediamine) => ADP + H+ + Heptosyl-glucosyl-heptosyl-heptosyl-kdo2-lipidA (glucosediamine)  (cytosol)

12. Geobacter metallireucens modelified lipid A transport via ABC system (periplasm) (GM2LIPAabcpp)
   ATP [cytosol] + H2O [cytosol] + Heptosyl-glucosyl-heptosyl-heptosyl-kdo2-lipidA (glucosediamine) [cytosol] => ADP [cytosol] + H+ [cytosol] + Phosphate [cytosol] + Heptosyl-glucosyl-heptosyl-heptosyl-kdo2-lipidA (glucosediamine) [periplasm]
   Genes: NZ_WBOA01000001_1_1022

13. 4-amino-4-deoxy-L-arabinotransferase (LPS lipid A modification, periplasmic face of membrane)) (LA4NTGM2pp)
   Undecaprenyl phosphate-4-amino-4-deoxy-L-arabinose + Heptosyl-glucosyl-heptosyl-heptosyl-kdo2-lipidA (glucosediamine) => Undecaprenyl phosphate + 4-Amino-4-deoxy-L-arabinose modified core oligosaccharide lipid A (G. metallireducens, variant 2)  (periplasm)

14. G. metallireducens core lipid A transport via ABC system (periplasm to extracellular) (GM2LIPAabctex)
   ATP [cytosol] + H2O [cytosol] + 4-Amino-4-deoxy-L-arabinose modified core oligosaccharide lipid A (G. metallireducens, variant 2) [periplasm] => ADP [cytosol] + H+ [cytosol] + Phosphate [cytosol] + 4-Amino-4-deoxy-L-arabinose modified core oligosaccharide lipid A (G. metallireducens, variant 2) [extracellular space]
   Genes: NZ_WBOA01000001_1_446

15. Undecaprenyl phosphate transport (cytoplasm to periplasm) (UDCPPtppi)
   Undecaprenyl phosphate [periplasm] => Undecaprenyl phosphate [cytosol]

16. Galactosyltransferase LPS O antigen biosynthesis (OGLT)
   Undecaprenyl phosphate + UDPgalactose => UMP + Undecaprenyl-diphosphate-galactose  (cytosol)

17. Rhamnosyl transferase LPS O antigen biosynthesis (ORLT)
   DTDP-L-rhamnose + Undecaprenyl-diphosphate-galactose => DTDP + H+ + Undecaprenyl-diphosphate-galactose-rhamnose  (cytosol)

18. Mannosyl transferase LPS O antigen biosynthesis (OMLT)
   GDP-D-mannose + Undecaprenyl-diphosphate-galactose-rhamnose => GDP + H+ + Undecaprenyl-diphosphate-galactose-rhamnose-mannose  (cytosol)

19. Abequosyl transferase LPS O antigen biosynthesis (OALT)
   Undecaprenyl-diphosphate-galactose-rhamnose-mannose + CDP-abequose => CDP + H+ + Undecaprenyl diphosphate galactose-rhamnose-mannose-abequose  (cytosol)

20. UDP-N-acetylglucosamine 3-dehydrogenase, NAD-dependent (UACGAMDH)
   NAD+ + UDP-N-acetyl-D-glucosamine <=> H+ + NADH + UDP-2-acetamido-2-deoxy-alpha-D-ribo-hexopyranos-3-ulose  (cytosol)

21. UDP-2-acetamido-2-deoxy-alpha-D-ribo-hexopyranos-3-ulose 3-aminotransferase (UACGAMOAT)
   L-Glutamate + UDP-2-acetamido-2-deoxy-alpha-D-ribo-hexopyranos-3-ulose <=> 2-Oxoglutarate + UDP-2-N-acetylglucose-2,3-diamine  (cytosol)

22. UDP-4''-ketopentose:UDP-4-amino-4-deoxy-L-arabinose aminotransferase (UDPKAAT), EC 2.6.1.87
   L-Glutamate + UDP-4-keto-pyranose <=> 2-Oxoglutarate + Uridine 5''-diphospho-{beta}-4-deoxy-4-amino-L-arabinose  (cytosol)

23. UDP-2-N-acetylglucose-2,3-diamine acyltransferase (UAGAATN)
   (R)-3-Hydroxytetradecanoyl-[acyl-carrier protein] + UDP-2-N-acetylglucose-2,3-diamine <=> Acyl carrier protein + H+ + UDP-3-N-(3-hydroxytetradecanoyl)-2-N-acetylglucosediamine  (cytosol)

24. UDP-N-acetylglucosamine acyltransferase (UAGAAT), EC 2.3.1.129
   (R)-3-Hydroxytetradecanoyl-[acyl-carrier protein] + UDP-N-acetyl-D-glucosamine <=> Acyl carrier protein + UDP-3-O-(3-hydroxytetradecanoyl)-N-acetylglucosamine  (cytosol)

25. UDP-3-O-acetylglucosamine deacetylase (UHGADA), EC 3.5.1.108
   H2O + UDP-3-O-(3-hydroxytetradecanoyl)-N-acetylglucosamine => Acetate + UDP-3-O-(3-hydroxytetradecanoyl)-D-glucosamine  (cytosol)

26. UDP-3-O-(3-hydroxymyristoyl)glucosamine acyltransferase (U23GAAT), EC 2.3.1.191
   (R)-3-Hydroxytetradecanoyl-[acyl-carrier protein] + UDP-3-O-(3-hydroxytetradecanoyl)-D-glucosamine => Acyl carrier protein + H+ + UDP-2,3-bis(3-hydroxytetradecanoyl)glucosamine  (cytosol)

27. Lipid A disaccaride synthase (LPADSS), EC 2.4.1.182
   2,3-Bis(3-hydroxytetradecanoyl)-beta-D-glucosaminyl 1-phosphate + UDP-2,3-bis(3-hydroxytetradecanoyl)glucosamine => H+ + Lipid A Disaccharide + UDP  (cytosol)

28. Tetraacyldisaccharide 4'kinase (TDSK), EC 2.7.1.130
   ATP + Lipid A Disaccharide => ADP + H+ + 2,3,2'3'-Tetrakis(beta-hydroxymyristoyl)-D-glucosaminyl-1,6-beta-D-glucosamine 1,4'-bisphosphate  (cytosol)

29. 3-deoxy-D-manno-octulosonic acid transferase (MOAT), EC 2.4.99.12
   CMP-3-deoxy-D-manno-octulosonate + 2,3,2'3'-Tetrakis(beta-hydroxymyristoyl)-D-glucosaminyl-1,6-beta-D-glucosamine 1,4'-bisphosphate => CMP + H+ + KDO-lipid IV(A)  (cytosol)

30. 3-deoxy-D-manno-octulosonic acid transferase (MOAT2), EC 2.4.99.13
   CMP-3-deoxy-D-manno-octulosonate + KDO-lipid IV(A) => CMP + H+ + KDO(2)-lipid IV(A)  (cytosol)

31. Endotoxin Synthesis (lauroyl transferase) (EDTXS1), EC 2.3.1.241
   Dodecanoyl-ACP (n-C12:0ACP) + KDO(2)-lipid IV(A) => Acyl carrier protein + KDO(2)-lipid IV(A) with laurate  (cytosol)

32. Endotoxin Synthesis (myristoyl transferase) (EDTXS2), EC 2.3.1.243
   KDO(2)-lipid IV(A) with laurate + Myristoyl-ACP (n-C14:0ACP) => Acyl carrier protein + KDO(2)-lipid (A)  (cytosol)

33. Lipid A transport via ABC system (periplasm) (LIPAabcpp)
   ATP [cytosol] + H2O [cytosol] + KDO(2)-lipid (A) [cytosol] => ADP [cytosol] + H+ [cytosol] + Phosphate [cytosol] + KDO(2)-lipid (A) [periplasm]
   Genes: NZ_WBOA01000001_1_1022 or NZ_WBOA01000003_1_60

34. Lipid A transport via ABC system (periplasm to extracellular) (LIPAabctex)
   ATP [cytosol] + H2O [cytosol] + KDO(2)-lipid (A) [periplasm] => ADP [cytosol] + H+ [cytosol] + Phosphate [cytosol] + KDO(2)-lipid (A) [extracellular space]
   Genes: NZ_WBOA01000001_1_446 or NZ_WBOA01000003_1_65

35. Endotoxin Synthesis (palmitoleoyl ACP) (EDTXS3)
   Cis-hexadec-9-enoyl-[acyl-carrier protein] (n-C16:1) + KDO(2)-lipid IV(A) => Acyl carrier protein + KDO(2)-lipid IV(A) with palmitoleoyl  (cytosol)

36. Endotoxin Synthesis (myristoyl transferase) (EDTXS4)
   KDO(2)-lipid IV(A) with palmitoleoyl + Myristoyl-ACP (n-C14:0ACP) => Acyl carrier protein + Cold adapted KDO(2)-lipid (A)  (cytosol)

37. Lipid (cold) A transport via ABC system (periplasm) (LIPACabcpp)
   ATP [cytosol] + H2O [cytosol] + Cold adapted KDO(2)-lipid (A) [cytosol] => ADP [cytosol] + H+ [cytosol] + Phosphate [cytosol] + Cold adapted KDO(2)-lipid (A) [periplasm]
   Genes: NZ_WBOA01000001_1_1022 or NZ_WBOA01000003_1_60

38. Cold lipid A transport via ABC system (periplasm to extracellular) (CLIPAabctex)
   ATP [cytosol] + H2O [cytosol] + Cold adapted KDO(2)-lipid (A) [periplasm] => ADP [cytosol] + H+ [cytosol] + Phosphate [cytosol] + Cold adapted KDO(2)-lipid (A) [extracellular space]
   Genes: NZ_WBOA01000003_1_65

39. UDP-sugar hydrolase (USHD), EC 3.6.1.54
   H2O + UDP-2,3-bis(3-hydroxytetradecanoyl)glucosamine => 2 H+ + 2,3-Bis(3-hydroxytetradecanoyl)-beta-D-glucosaminyl 1-phosphate + UMP  (cytosol)

40. UDP-3-N-2-N-acetylglucosediamine deacetylase (UHGADAN)
   H2O + UDP-3-N-(3-hydroxytetradecanoyl)-2-N-acetylglucosediamine => Acetate + UDP-3-N-(3-hydroxytetradecanoyl)-glucose-2,3-diamine  (cytosol)

41. UDP-3-N-(3-hydroxymyristoyl)glucosediamine 2-N-acyltransferase (U23GAATN)
   (R)-3-Hydroxytetradecanoyl-[acyl-carrier protein] + UDP-3-N-(3-hydroxytetradecanoyl)-glucose-2,3-diamine => Acyl carrier protein + H+ + UDP-2,3-bis(3-hydroxytetradecanoyl)glucosediamine  (cytosol)

42. Lipid A disaccaride synthase (glucosediaminyl) (LPADSSN)
   2,3-Bis(3-hydroxytetradecanoyl)-beta-D-glucosediamine 1-phosphate + UDP-2,3-bis(3-hydroxytetradecanoyl)glucosediamine => H+ + UDP + Lipid A Disaccharide (glucosediaminyl)  (cytosol)

43. Tetraacyldisaccharide 4'kinase (glucosediaminyl) (TDSKN)
   ATP + Lipid A Disaccharide (glucosediaminyl) => ADP + H+ + 2,3,2'3'-Tetrakis(beta-hydroxymyristoyl)-D-glucosaminyl-1,6-beta-D-glucosediaminyl 1,4'-bisphosphate  (cytosol)

44. 3-deoxy-D-manno-octulosonic acid transferase (glucosediaminyl) (MOATN)
   CMP-3-deoxy-D-manno-octulosonate + 2,3,2'3'-Tetrakis(beta-hydroxymyristoyl)-D-glucosaminyl-1,6-beta-D-glucosediaminyl 1,4'-bisphosphate => CMP + H+ + KDO-lipid IV(A) (glucosediaminyl)  (cytosol)

45. 3-deoxy-D-manno-octulosonic acid transferase (glucosediaminyl) (MOAT2N)
   CMP-3-deoxy-D-manno-octulosonate + KDO-lipid IV(A) (glucosediaminyl) => CMP + H+ + KDO(2)-lipid IV(A) (glucosediaminyl)  (cytosol)

46. Endotoxin Synthesis (lauroyl transferase) (glucosediaminyl) (EDTXS1N)
   Dodecanoyl-ACP (n-C12:0ACP) + KDO(2)-lipid IV(A) (glucosediaminyl) => Acyl carrier protein + KDO(2)-lipid IV(A) with laurate (glucosediaminyl)  (cytosol)

47. Endotoxin Synthesis (myristoyl transferase) (glucosediaminyl) (EDTXS2N)
   Myristoyl-ACP (n-C14:0ACP) + KDO(2)-lipid IV(A) with laurate (glucosediaminyl) => Acyl carrier protein + KDO(2)-lipid (A) (glucosediaminyl)  (cytosol)

48. UDP-N-2,N-3-di-(3-hydroxyacyl)glucosediamine pyrophosphatase (USHDN)
   H2O + UDP-2,3-bis(3-hydroxytetradecanoyl)glucosediamine => 2 H+ + UMP + 2,3-Bis(3-hydroxytetradecanoyl)-beta-D-glucosediamine 1-phosphate  (cytosol)

49. UDP-glucuronate C-4'' decarboxylase (UDPGDC), EC 1.1.1.305
   NAD+ + UDP-D-glucuronate => CO2 + NADH + UDP-4-keto-pyranose  (cytosol)

50. Transport (cytoplasm to periplasm) (ULA4Ntppi)
   Undecaprenyl phosphate-4-amino-4-deoxy-L-arabinose [cytosol] => Undecaprenyl phosphate-4-amino-4-deoxy-L-arabinose [periplasm]